Gut microbiome atlas model msp_0037: Glycolysis / Gluconeogenesis
Organism: Bacteroides salyersiae (metagenomic species pangenome msp_0037)
25 reactions.
The model file names no subsystems; reactions are grouped by the subsystem or pathway that their identifiers have in BiGG, VMH, KEGG or MetaCyc, so a group may be only a fragment of its pathway.

1. ATP:oxaloacetate carboxy-lyase (transphosphorylating), EC 4.1.1.49
   ATP + Oxaloacetate + H+ → ADP + CO2 + Phosphoenolpyruvate  (cytosol)

2. ATP:pyruvate O2-phosphotransferase, EC 2.7.1.40
   ADP + Phosphoenolpyruvate → ATP + Pyruvate  (cytosol)

3. pyruvate:thiamin diphosphate acetaldehydetransferase, EC 1.2.4.1, 2.2.1.6, 4.1.1.1
   Pyruvate + TPP + H+ → CO2 + 2-Hydroxyethyl-ThPP  (cytosol)

4. 2-(alpha-Hydroxyethyl)thiamine diphosphate:lipoamide, EC 1.2.4.1
   Lipoamide + 2-Hydroxyethyl-ThPP → TPP + S-Acetyldihydrolipoamide  (cytosol)

5. rxn00544, EC 4.1.1.1
   TPP + Acetaldehyde → 2-Hydroxyethyl-ThPP  (cytosol)

6. acetyl-CoA:enzyme N6-(dihydrolipoyl)lysine S-acetyltransferase, EC 2.3.1.12
   Acetyl-CoA + Dihydrolipoamide ⇌ CoA + S-Acetyldihydrolipoamide  (cytosol)

7. (S)-Lactate:NAD+ oxidoreductase, EC 1.1.1.27
   NADH + Pyruvate + H+ → NAD + L-Lactate  (cytosol)

8. pyruvate:ferredoxin 2-oxidoreductase (CoA-acetylating), EC 1.2.7.1
   CoA + Pyruvate + 2 Oxidizedferredoxin → CO2 + Acetyl-CoA + 2 H+ + 2 Reducedferredoxin  (cytosol)

9. 2-Phospho-D-glycerate hydro-lyase, EC 4.2.1.11
   2-Phospho-D-glycerate ⇌ H2O + Phosphoenolpyruvate  (cytosol)

10. Ethanol:NADP+ oxidoreductase, EC 1.1.1.2, 1.1.1.71
   NADP + Ethanol ⇌ NADPH + H+ + Acetaldehyde  (cytosol)

11. Acetaldehyde:NAD+ oxidoreductase, EC 1.2.1.3, 1.2.1.5
   H2O + NAD + Acetaldehyde → NADH + Acetate + 2 H+  (cytosol)

12. Acetate:CoA ligase (AMP-forming), EC 6.2.1.1
   ATP + CoA + Acetate + H+ → PPi + AMP + Acetyl-CoA  (cytosol)

13. Ethanol:NAD+ oxidoreductase, EC 1.1.1.1, 1.1.1.71
   NAD + Ethanol ⇌ NADH + H+ + Acetaldehyde  (cytosol)

14. alpha-D-Glucose 1-phosphate 1,6-phosphomutase, EC 5.4.2.2, 5.4.2.5
   Glucose-1-phosphate ⇌ D-glucose-6-phosphate  (cytosol)

15. alpha-D-Glucose 6-phosphate ketol-isomerase, EC 5.1.3.15, 5.3.1.9
   D-glucose-6-phosphate ⇌ beta-D-Glucose 6-phosphate  (cytosol)

16. beta-D-Glucose 6-phosphate ketol-isomerase, EC 5.3.1.9
   beta-D-Glucose 6-phosphate ⇌ D-fructose-6-phosphate  (cytosol)

17. D-Glyceraldehyde-3-phosphate ketol-isomerase, EC 5.3.1.1
   Glyceraldehyde3-phosphate ⇌ Glycerone-phosphate  (cytosol)

18. D-Glyceraldehyde-3-phosphate:NAD+ oxidoreductase(phosphorylating), EC 1.2.1.12, 1.2.1.13, 1.2.1.59
   NAD + Phosphate + Glyceraldehyde3-phosphate ⇌ NADH + 1,3-Bisphospho-D-glycerate  (cytosol)

19. ATP:3-phospho-D-glycerate 1-phosphotransferase, EC 2.7.2.3
   ADP + 1,3-Bisphospho-D-glycerate → ATP + H+ + 3-Phosphoglycerate  (cytosol)

20. 2-Phospho-D-glycerate 2,3-phosphomutase, EC 5.4.2.1, 5.4.2.4
   2-Phospho-D-glycerate ⇌ 3-Phosphoglycerate  (cytosol)

21. alpha-D-Glucose 1-epimerase, EC 5.1.3.3
   D-Glucose ⇌ beta-D-Glucose  (cytosol)

22. ATP:D-glucose 6-phosphotransferase, EC 2.7.1.1, 2.7.1.2
   ATP + beta-D-Glucose → ADP + beta-D-Glucose 6-phosphate  (cytosol)

23. Arbutin 6-phosphate glucohydrolase, EC 3.2.1.86
   H2O + Arbutin-6P → Quinol + beta-D-Glucose 6-phosphate  (cytosol)

24. Salicin 6-phosphate glucohydrolase, EC 3.2.1.86
   H2O + Salicin-6P → beta-D-Glucose 6-phosphate + Saligenin  (cytosol)

25. Protein-N(pai)-phosphohistidine:sugar N(pai)-phosphotransferase, EC 2.7.1.69
   D-Glucose + H+ + Protein N-pros-phosphohistidine → D-glucose-6-phosphate + Protein histidine  (cytosol)